AGORA2 Enterococcus faecium UAA949: CoA synthesis
Organism: Enterococcus faecium UAA949
9 reactions and 9 genes.

1. acyl-carrier protein synthase, EC 2.7.8.7
   apoprotein + CoA => acyl carrier protein + H+ + adenosine 3,5-bismonophosphate(4-)  (cytosol)
   Genes: UK9_RS04430

2. 2-dehydropantoate 2-reductase, EC 1.1.1.169
   2-Dehydropantoate + H+ + NADPH => NADP+ + (R)-Pantoate  (cytosol)
   Genes: 1158644.3.876.peg

3. Pantothenate Kinase, EC 2.7.1.33
   ATP + (R)-Pantothenate => D-4-Phosphopantothenate + ADP + H+  (cytosol)
   Genes: 1158644.3.54_7.peg

4. Phosphopantothenate-Cysteine Ligase, EC 6.3.2.-, 6.3.2.5
   D-4-Phosphopantothenate + ATP + L-cysteine => N-((R)-4-Phosphopantothenoyl)-L-cysteine + AMP + H+ + Diphosphate  (cytosol)
   Genes: UK9_RS15240 or UK9_RS15235

5. Phosphopantothenoylcysteine Decarboxylase, EC 4.1.1.36
   N-((R)-4-Phosphopantothenoyl)-L-cysteine + H+ => CO2 + Pantetheine 4-phosphate  (cytosol)
   Genes: 1158644.3.917.peg

6. Phosphopantetheine Adenylyltransferase (Ec 2.7.7.3)
   ATP + H+ + Pantetheine 4-phosphate => Dephospho-CoA + Diphosphate  (cytosol)
   Genes: 1158644.3.1584_15.peg

7. Dephospho Coenzyme A Kinase, EC 2.7.1.24
   ATP + Dephospho-CoA => ADP + CoA + H+  (cytosol)
   Genes: 1158644.3.1898_12.peg

8. ATP:Pantothenate 4-Phosphotransferase, EC 2.7.1.33
   ATP + pantetheine <=> ADP + H+ + Pantetheine 4-phosphate  (cytosol)
   Genes: 1158644.3.54_7.peg

9. (R)-4-Phosphopantothenate:L-Cysteine Ligase Ec:6.3.2.5
   D-4-Phosphopantothenate + CTP + L-cysteine => N-((R)-4-Phosphopantothenoyl)-L-cysteine + CMP + H+ + Diphosphate  (cytosol)
   Genes: 1158644.3.918.peg

Genes: UK9_RS04430, 1158644.3.1898_12.peg, 1158644.3.876.peg, 1158644.3.54_7.peg, 1158644.3.917.peg, UK9_RS15240, UK9_RS15235, 1158644.3.1584_15.peg, 1158644.3.918.peg